universal_model_io (krotlkpt/D_glgC_FBA): Biomass and maintenance functions (part 2 of 7)
Organism: an organism or community that the file does not name
99 reactions.
The model file names no subsystems; reactions are grouped by the subsystem or pathway that their identifiers have in BiGG, VMH, KEGG or MetaCyc, so a group may be only a fragment of its pathway.

23. Geobacter metallireducens biomass objective function (iAF987) - core - with 79.20 GAM estimate
   0.000223 10-Formyltetrahydrofolate [cytosol] + 2.5e-05 [2Fe-2S] iron-sulfur cluster [cytosol] + 0.00025 [4Fe-4S] iron-sulfur cluster [cytosol] + 0.5142 L-Alanine [cytosol] + 0.000223 S-Adenosyl-L-methionine [cytosol] + 0.2961 L-Arginine [cytosol] + 0.2413 L-Asparagine [cytosol] + 0.2413 L-Aspartate [cytosol] + 79.3028 ATP C10H12N5O13P3 [cytosol] + 2e-06 Biotin [cytosol] + 0.005048 Calcium [cytosol] + 0.005048 Chloride [cytosol] + 0.000168 CoA [cytosol] + 2.4e-05 Co2+ [cytosol] + 0.0785 CTP C9H12N3O14P3 [cytosol] + 0.000687 Copper [cytosol] + 0.09168 L-Cysteine [cytosol] + 0.03363 DATP C10H12N5O12P3 [cytosol] + 0.04933 DCTP C9H12N3O13P3 [cytosol] + 0.04933 DGTP C10H12N5O13P3 [cytosol] + 0.03363 DTTP C10H13N2O14P3 [cytosol] + 0.000223 FAD [cytosol] + 0.014083 Fe2+ [cytosol] + 0.2634 L-Glutamine [cytosol] + 0.2634 L-Glutamate [cytosol] + 0.6133 Glycine [cytosol] + 0.1265 GTP C10H12N5O14P3 [cytosol] + 73.846 H2O [cytosol] + 0.09484 L-Histidine [cytosol] + 0.2908 L-Isoleucine [cytosol] + 0.1893 Potassium [cytosol] + 0.02337 KDO(2)-lipid IV(A) [extracellular space] + 0.451 L-Leucine [cytosol] + 0.3435 L-Lysine [cytosol] + 0.1538 L-Methionine [cytosol] + 0.008413 Magnesium [cytosol] + 0.000223 5,10-Methylenetetrahydrofolate [cytosol] + 0.00067 Manganese [cytosol] + 7e-06 Molybdate [cytosol] + 7e-06 Molybdopterin guanine dinucleotide [cytosol] + 0.000223 Menaquinol 8 [cytosol] + 0.01638 Two disacharide linked murein units, pentapeptide crosslinked tetrapeptide (A2pm->D-ala) (middle of chain) [compartment p] + 0.001787 NAD+ [cytosol] + 0.000112 NADP+ [cytosol] + 0.01262 Ammonium [cytosol] + 0.000313 Nickel [cytosol] + 0.03673 Phosphatidylethanolamine (dihexadecanoyl, n-C16:0) [cytosol] + 0.06821 Phosphatidylethanolamine (dihexadecanoyl, n-C16:0) [compartment p] + 0.04192 Phosphatidylethanolamine (dihexadec-9enoyl, n-C16:1) [cytosol] + 0.07785 Phosphatidylethanolamine (dihexadec-9enoyl, n-C16:1) [compartment p] + 0.1855 L-Phenylalanine [cytosol] + 0.000223 Protoheme C34H30FeN4O4 [cytosol] + 0.2213 L-Proline [cytosol] + 0.000223 Pyridoxal 5'-phosphate [cytosol] + 0.000223 Riboflavin C17H20N4O6 [cytosol] + 0.216 L-Serine [cytosol] + 0.000223 Siroheme C42H36FeN4O16 [cytosol] + 0.004206 Sulfate [cytosol] + 0.000223 5,6,7,8-Tetrahydrofolate [cytosol] + 0.000223 Thiamine diphosphate [cytosol] + 0.2539 L-Threonine [cytosol] + 0.0569 L-Tryptophan [cytosol] + 0.138 L-Tyrosine [cytosol] + 5.5e-05 Undecaprenyl diphosphate [cytosol] + 0.08473 UTP C9H11N2O15P3 [cytosol] + 0.4236 L-Valine [cytosol] + 0.000331 Zinc [cytosol] => 79.2 ADP C10H12N5O10P2 [cytosol] + 79.2 H+ [cytosol] + 79.1958 Phosphate [cytosol] + 0.5584 Diphosphate [cytosol]

24. Autotrophic Biomass Ecuation
   0.000223 10-Formyltetrahydrofolate [cytosol] + 0.000223 5-Methyltetrahydrofolate [cytosol] + 0.000279 Acetyl-CoA [cytosol] + 0.000223 Adenosylcobalamin [cytosol] + 0.39075 L-Alanine [cytosol] + 0.000223 S-Adenosyl-L-methionine [cytosol] + 0.23195 L-Arginine [cytosol] + 0.18658 L-Asparagine [cytosol] + 0.23149 L-Aspartate [cytosol] + 53.4862 ATP C10H12N5O13P3 [cytosol] + 0.00026324 Alpha-Tocopherol [cytosol] + 1.4478e-05 Beta-Tocopherol [cytosol] + 0.004512 Calcium [cytosol] + 0.0034222 Beta-Carotene [cytosol] + 0.021191 Chlorophyll a [cytosol] + 0.000223 Chorismate [cytosol] + 0.0001675 CoA [cytosol] + 0.0030293 Co2+ [cytosol] + 0.1241 CTP C9H12N3O14P3 [cytosol] + 0.003008 Copper [cytosol] + 0.045834 L-Cysteine [cytosol] + 0.026311 DATP C10H12N5O12P3 [cytosol] + 0.024022 DCTP C9H12N3O13P3 [cytosol] + 0.020767 Digalactosyl-diacylglycerol(n-C16) [cytosol] + 0.0015338 Digalactosyl-diacylglycerol(n-C16 1) [cytosol] + 0.0003552 Digalactosyl-diacylglycerol(n-C18 0) [cytosol] + 0.00046418 Digalactosyl-diacylglycerol(n-C18 1) [cytosol] + 0.00046418 Digalactosyl-diacylglycerol(n-C18 1) [cytosol] + 0.0053017 Digalactosyl-diacylglycerol(n-C18 2) [cytosol] + 0.011532 Digalactosyl-diacylglycerol(n-C18 3) [cytosol] + 0.00015136 Digalactosyl-diacylglycerol(n-C18 3) [cytosol] + 0.00062563 Digalactosyl-diacylglycerol(n-C18 4) [cytosol] + 0.024092 DGTP C10H12N5O13P3 [cytosol] + 0.00022376 Delta-Tocopherol [cytosol] + 0.026402 DTTP C10H13N2O14P3 [cytosol] + 0.0025182 Echinenone [cytosol] + 0.0002233 FAD [cytosol] + 0.006816 Fe2+ [cytosol] + 0.006816 Iron (Fe3+) [cytosol] + 0.0016142 Gamma-Carotene [cytosol] + 0.25602 L-Glutamine [cytosol] + 0.27871 L-Glutamate [cytosol] + 0.33982 Glycine [cytosol] + 0.21031 Glycogen C6H10O5 [cytosol] + 0.000223 Reduced glutathione [cytosol] + 1.4478e-05 Gamma-Tocopherol [cytosol] + 0.13259 GTP C10H12N5O14P3 [cytosol] + 48.7499 H2O [cytosol] + 0.000223 Heme A C49H55FeN4O6 [cytosol] + 0.000223 Heme O C49H56FeN4O5 [cytosol] + 0.085649 L-Histidine [cytosol] + 0.28889 L-Isoleucine [cytosol] + 0.1692 Potassium [cytosol] + 0.52501 L-Leucine [cytosol] + 0.025228 Lipid A Disaccharide [cytosol] + 0.1926 L-Lysine [cytosol] + 3.1267e-05 Malonyl CoA C24H33N7O19P3S [cytosol] + 0.090279 L-Methionine [cytosol] + 0.0075733 Magnesium [cytosol] + 0.030329 1,2-Diacyl-3-beta-D-galactosyl-sn-glycerol (n-C16) [cytosol] + 0.0017653 1,2-Diacyl-3-beta-D-galactosyl-sn-glycerol (n-C16 1) [cytosol] + 7.8137e-05 1,2-Diacyl-3-beta-D-galactosyl-sn-glycerol (n-C18 0) [cytosol] + 0.00072349 1,2-Diacyl-3-beta-D-galactosyl-sn-glycerol (n-C18 1) [cytosol] + 0.00072349 1,2-Diacyl-3-beta-D-galactosyl-sn-glycerol (n-C18 1) [cytosol] + 0.0096572 1,2-Diacyl-3-beta-D-galactosyl-sn-glycerol (n-C18 2) [cytosol] + 0.014397 1,2-Diacyl-3-beta-D-galactosyl-sn-glycerol (n-C18 3) [cytosol] + 7.2349e-05 1,2-Diacyl-3-beta-D-galactosyl-sn-glycerol (n-C18 3) [cytosol] + 0.00043409 1,2-Diacyl-3-beta-D-galactosyl-sn-glycerol (n-C18 4) [cytosol] + 0.0002233 5,10-Methylenetetrahydrofolate [cytosol] + 0.003029 Manganese [cytosol] + 0.0030293 Molybdate [cytosol] + 0.003787 Sodium [cytosol] + 0.0017867 NAD+ [cytosol] + 4.4667e-05 NADH [cytosol] + 0.00011167 NADP+ [cytosol] + 0.000335 NADPH [cytosol] + 0.01136 Ammonium [cytosol] + 0.025228 Peptidoglycan subunit of Synechocystis sp. PCC8603 [compartment p] + 0.0079965 Phosphatidylglycerol (dihexadecanoyl, n-C16:0) [cytosol] + 0.00013632 Phosphatidylglycerol (dihexadec-9-enoyl, n-C16:1) [cytosol] + 0.00027416 Phosphatidylglycerol (dioctadecanoyl, n-C18:0) [cytosol] + 0.00051025 Phosphatidylglycerol (dioctadec-9-enoyl, n-C18 1) [cytosol] + 0.00051025 Phosphatidylglycerol (dioctadec-11-enoyl, n-C18:1) [cytosol] + 0.0051823 Phosphatidylglycerol (dioctadec-9-12-dienoyl, n-C18 2) [cytosol] + 1e-06 Phosphatidylglycerol (dioctadec-6-9-12-trienoyl, n-C18 3) [cytosol] + 0.0012947 Phosphatidylglycerol (dioctadec-9-12-15-trienoyl, n-C18 3) [cytosol] + 1e-06 Phosphatidylglycerol (dioctadec-6-9-12-15-tetraenoyl, n-C18 4) [cytosol] + 0.18473 L-Phenylalanine [cytosol] + 0.00022333 Protoheme C34H30FeN4O4 [cytosol] + 0.0016444 Phylloquinone [cytosol] + 0.23611 L-Proline [cytosol] + 0.03327 Putrescine [cytosol] + 0.00022333 Riboflavin C17H20N4O6 [cytosol] + 0.26713 L-Serine [cytosol] + 0.003787 Sulfate [cytosol] + 0.0067443 Spermidine [cytosol] + 0.023887 Sulfoquinovosyldiacylglycerol (n-C16 0) [cytosol] + 0.0027596 Sulfoquinovosyldiacylglycerol (n-C16 1) [cytosol] + 0.00052434 Sulfoquinovosyldiacylglycerol (n-C18 0) [cytosol] + 0.0030684 Sulfoquinovosyldiacylglycerol (n-C18 1) [cytosol] + 0.0030684 Sulfoquinovosyldiacylglycerol (n-C18 1) [cytosol] + 0.0081564 Sulfoquinovosyldiacylglycerol (n-C18 2) [cytosol] + 0.00025246 Sulfoquinovosyldiacylglycerol (n-C18 3) [cytosol] + 0.00034956 Sulfoquinovosyldiacylglycerol (n-C18 3) [cytosol] + 1e-06 Sulfoquinovosyldiacylglycerol (n-C18 4) [cytosol] + 9.8267e-05 Succinyl-CoA [cytosol] + 0.00022333 5,6,7,8-Tetrahydrofolate [cytosol] + 0.25278 L-Threonine [cytosol] + 0.071297 L-Tryptophan [cytosol] + 0.13426 L-Tyrosine [cytosol] + 5.353e-05 Undecaprenyl diphosphate [cytosol] + 0.13735 UTP C9H11N2O15P3 [cytosol] + 0.31019 L-Valine [cytosol] + 0.0029056 Zeaxanthin [cytosol] + 0.003008 Zinc [cytosol] => 53.35 ADP C10H12N5O10P2 [cytosol] + 53.35 H+ [cytosol] + 53.3462 Phosphate [cytosol] + 0.63107 Diphosphate [cytosol]

25. Mixotrophic Biomass Ecuation
   0.000223 10-Formyltetrahydrofolate [cytosol] + 0.000223 5-Methyltetrahydrofolate [cytosol] + 0.000279 Acetyl-CoA [cytosol] + 0.000223 Adenosylcobalamin [cytosol] + 0.39075 L-Alanine [cytosol] + 0.000223 S-Adenosyl-L-methionine [cytosol] + 0.23195 L-Arginine [cytosol] + 0.18658 L-Asparagine [cytosol] + 0.23149 L-Aspartate [cytosol] + 38.5262 ATP C10H12N5O13P3 [cytosol] + 0.00026324 Alpha-Tocopherol [cytosol] + 1.4478e-05 Beta-Tocopherol [cytosol] + 0.004512 Calcium [cytosol] + 0.0034222 Beta-Carotene [cytosol] + 0.021191 Chlorophyll a [cytosol] + 0.000223 Chorismate [cytosol] + 0.0001675 CoA [cytosol] + 0.0030293 Co2+ [cytosol] + 0.1241 CTP C9H12N3O14P3 [cytosol] + 0.003008 Copper [cytosol] + 0.045834 L-Cysteine [cytosol] + 0.026311 DATP C10H12N5O12P3 [cytosol] + 0.024022 DCTP C9H12N3O13P3 [cytosol] + 0.020767 Digalactosyl-diacylglycerol(n-C16) [cytosol] + 0.0015338 Digalactosyl-diacylglycerol(n-C16 1) [cytosol] + 0.0003552 Digalactosyl-diacylglycerol(n-C18 0) [cytosol] + 0.00046418 Digalactosyl-diacylglycerol(n-C18 1) [cytosol] + 0.00046418 Digalactosyl-diacylglycerol(n-C18 1) [cytosol] + 0.0053017 Digalactosyl-diacylglycerol(n-C18 2) [cytosol] + 0.011532 Digalactosyl-diacylglycerol(n-C18 3) [cytosol] + 0.00015136 Digalactosyl-diacylglycerol(n-C18 3) [cytosol] + 0.00062563 Digalactosyl-diacylglycerol(n-C18 4) [cytosol] + 0.024092 DGTP C10H12N5O13P3 [cytosol] + 0.00022376 Delta-Tocopherol [cytosol] + 0.026402 DTTP C10H13N2O14P3 [cytosol] + 0.0025182 Echinenone [cytosol] + 0.0002233 FAD [cytosol] + 0.006816 Fe2+ [cytosol] + 0.006816 Iron (Fe3+) [cytosol] + 0.0016142 Gamma-Carotene [cytosol] + 0.25602 L-Glutamine [cytosol] + 0.27871 L-Glutamate [cytosol] + 0.33982 Glycine [cytosol] + 0.000223 Reduced glutathione [cytosol] + 1.4478e-05 Gamma-Tocopherol [cytosol] + 0.13259 GTP C10H12N5O14P3 [cytosol] + 33.7899 H2O [cytosol] + 0.000223 Heme A C49H55FeN4O6 [cytosol] + 0.000223 Heme O C49H56FeN4O5 [cytosol] + 0.085649 L-Histidine [cytosol] + 0.28889 L-Isoleucine [cytosol] + 0.1692 Potassium [cytosol] + 0.52501 L-Leucine [cytosol] + 0.025228 Lipid A Disaccharide [cytosol] + 0.1926 L-Lysine [cytosol] + 3.1267e-05 Malonyl CoA C24H33N7O19P3S [cytosol] + 0.090279 L-Methionine [cytosol] + 0.0075733 Magnesium [cytosol] + 0.030329 1,2-Diacyl-3-beta-D-galactosyl-sn-glycerol (n-C16) [cytosol] + 0.0017653 1,2-Diacyl-3-beta-D-galactosyl-sn-glycerol (n-C16 1) [cytosol] + 7.8137e-05 1,2-Diacyl-3-beta-D-galactosyl-sn-glycerol (n-C18 0) [cytosol] + 0.00072349 1,2-Diacyl-3-beta-D-galactosyl-sn-glycerol (n-C18 1) [cytosol] + 0.00072349 1,2-Diacyl-3-beta-D-galactosyl-sn-glycerol (n-C18 1) [cytosol] + 0.0096572 1,2-Diacyl-3-beta-D-galactosyl-sn-glycerol (n-C18 2) [cytosol] + 0.014397 1,2-Diacyl-3-beta-D-galactosyl-sn-glycerol (n-C18 3) [cytosol] + 7.2349e-05 1,2-Diacyl-3-beta-D-galactosyl-sn-glycerol (n-C18 3) [cytosol] + 0.00043409 1,2-Diacyl-3-beta-D-galactosyl-sn-glycerol (n-C18 4) [cytosol] + 0.0002233 5,10-Methylenetetrahydrofolate [cytosol] + 0.003029 Manganese [cytosol] + 0.0030293 Molybdate [cytosol] + 0.003787 Sodium [cytosol] + 0.0017867 NAD+ [cytosol] + 4.4667e-05 NADH [cytosol] + 0.00011167 NADP+ [cytosol] + 0.000335 NADPH [cytosol] + 0.01136 Ammonium [cytosol] + 0.025228 Peptidoglycan subunit of Synechocystis sp. PCC8603 [compartment p] + 0.0079965 Phosphatidylglycerol (dihexadecanoyl, n-C16:0) [cytosol] + 0.00013632 Phosphatidylglycerol (dihexadec-9-enoyl, n-C16:1) [cytosol] + 0.00027416 Phosphatidylglycerol (dioctadecanoyl, n-C18:0) [cytosol] + 0.00051025 Phosphatidylglycerol (dioctadec-9-enoyl, n-C18 1) [cytosol] + 0.00051025 Phosphatidylglycerol (dioctadec-11-enoyl, n-C18:1) [cytosol] + 0.0051823 Phosphatidylglycerol (dioctadec-9-12-dienoyl, n-C18 2) [cytosol] + 1e-06 Phosphatidylglycerol (dioctadec-6-9-12-trienoyl, n-C18 3) [cytosol] + 0.0012947 Phosphatidylglycerol (dioctadec-9-12-15-trienoyl, n-C18 3) [cytosol] + 1e-06 Phosphatidylglycerol (dioctadec-6-9-12-15-tetraenoyl, n-C18 4) [cytosol] + 0.18473 L-Phenylalanine [cytosol] + 0.00022333 Protoheme C34H30FeN4O4 [cytosol] + 0.0016444 Phylloquinone [cytosol] + 0.23611 L-Proline [cytosol] + 0.03327 Putrescine [cytosol] + 0.00022333 Riboflavin C17H20N4O6 [cytosol] + 0.26713 L-Serine [cytosol] + 0.003787 Sulfate [cytosol] + 0.0067443 Spermidine [cytosol] + 0.023887 Sulfoquinovosyldiacylglycerol (n-C16 0) [cytosol] + 0.0027596 Sulfoquinovosyldiacylglycerol (n-C16 1) [cytosol] + 0.00052434 Sulfoquinovosyldiacylglycerol (n-C18 0) [cytosol] + 0.0030684 Sulfoquinovosyldiacylglycerol (n-C18 1) [cytosol] + 0.0030684 Sulfoquinovosyldiacylglycerol (n-C18 1) [cytosol] + 0.0081564 Sulfoquinovosyldiacylglycerol (n-C18 2) [cytosol] + 0.00025246 Sulfoquinovosyldiacylglycerol (n-C18 3) [cytosol] + 0.00034956 Sulfoquinovosyldiacylglycerol (n-C18 3) [cytosol] + 1e-06 Sulfoquinovosyldiacylglycerol (n-C18 4) [cytosol] + 9.8267e-05 Succinyl-CoA [cytosol] + 0.00022333 5,6,7,8-Tetrahydrofolate [cytosol] + 0.25278 L-Threonine [cytosol] + 0.071297 L-Tryptophan [cytosol] + 0.13426 L-Tyrosine [cytosol] + 5.353e-05 Undecaprenyl diphosphate [cytosol] + 0.13735 UTP C9H11N2O15P3 [cytosol] + 0.31019 L-Valine [cytosol] + 0.0029056 Zeaxanthin [cytosol] + 0.003008 Zinc [cytosol] => 38.39 ADP C10H12N5O10P2 [cytosol] + 38.39 H+ [cytosol] + 38.3862 Phosphate [cytosol] + 0.63107 Diphosphate [cytosol]

26. Heterotrophic Biomass Ecuation
   0.000223 10-Formyltetrahydrofolate [cytosol] + 0.000223 5-Methyltetrahydrofolate [cytosol] + 0.000279 Acetyl-CoA [cytosol] + 0.000223 Adenosylcobalamin [cytosol] + 0.39075 L-Alanine [cytosol] + 0.000223 S-Adenosyl-L-methionine [cytosol] + 0.23195 L-Arginine [cytosol] + 0.18658 L-Asparagine [cytosol] + 0.23149 L-Aspartate [cytosol] + 39.3462 ATP C10H12N5O13P3 [cytosol] + 0.00026324 Alpha-Tocopherol [cytosol] + 1.4478e-05 Beta-Tocopherol [cytosol] + 0.004512 Calcium [cytosol] + 0.0034222 Beta-Carotene [cytosol] + 0.021191 Chlorophyll a [cytosol] + 0.000223 Chorismate [cytosol] + 0.0001675 CoA [cytosol] + 0.0030293 Co2+ [cytosol] + 0.1241 CTP C9H12N3O14P3 [cytosol] + 0.003008 Copper [cytosol] + 0.045834 L-Cysteine [cytosol] + 0.026311 DATP C10H12N5O12P3 [cytosol] + 0.024022 DCTP C9H12N3O13P3 [cytosol] + 0.020767 Digalactosyl-diacylglycerol(n-C16) [cytosol] + 0.0015338 Digalactosyl-diacylglycerol(n-C16 1) [cytosol] + 0.0003552 Digalactosyl-diacylglycerol(n-C18 0) [cytosol] + 0.00046418 Digalactosyl-diacylglycerol(n-C18 1) [cytosol] + 0.00046418 Digalactosyl-diacylglycerol(n-C18 1) [cytosol] + 0.0053017 Digalactosyl-diacylglycerol(n-C18 2) [cytosol] + 0.011532 Digalactosyl-diacylglycerol(n-C18 3) [cytosol] + 0.00015136 Digalactosyl-diacylglycerol(n-C18 3) [cytosol] + 0.00062563 Digalactosyl-diacylglycerol(n-C18 4) [cytosol] + 0.024092 DGTP C10H12N5O13P3 [cytosol] + 0.00022376 Delta-Tocopherol [cytosol] + 0.026402 DTTP C10H13N2O14P3 [cytosol] + 0.0025182 Echinenone [cytosol] + 0.0002233 FAD [cytosol] + 0.006816 Fe2+ [cytosol] + 0.006816 Iron (Fe3+) [cytosol] + 0.0016142 Gamma-Carotene [cytosol] + 0.25602 L-Glutamine [cytosol] + 0.27871 L-Glutamate [cytosol] + 0.33982 Glycine [cytosol] + 0.000223 Reduced glutathione [cytosol] + 1.4478e-05 Gamma-Tocopherol [cytosol] + 0.13259 GTP C10H12N5O14P3 [cytosol] + 34.6099 H2O [cytosol] + 0.000223 Heme A C49H55FeN4O6 [cytosol] + 0.000223 Heme O C49H56FeN4O5 [cytosol] + 0.085649 L-Histidine [cytosol] + 0.28889 L-Isoleucine [cytosol] + 0.1692 Potassium [cytosol] + 0.52501 L-Leucine [cytosol] + 0.025228 Lipid A Disaccharide [cytosol] + 0.1926 L-Lysine [cytosol] + 3.1267e-05 Malonyl CoA C24H33N7O19P3S [cytosol] + 0.090279 L-Methionine [cytosol] + 0.0075733 Magnesium [cytosol] + 0.030329 1,2-Diacyl-3-beta-D-galactosyl-sn-glycerol (n-C16) [cytosol] + 0.0017653 1,2-Diacyl-3-beta-D-galactosyl-sn-glycerol (n-C16 1) [cytosol] + 7.8137e-05 1,2-Diacyl-3-beta-D-galactosyl-sn-glycerol (n-C18 0) [cytosol] + 0.00072349 1,2-Diacyl-3-beta-D-galactosyl-sn-glycerol (n-C18 1) [cytosol] + 0.00072349 1,2-Diacyl-3-beta-D-galactosyl-sn-glycerol (n-C18 1) [cytosol] + 0.0096572 1,2-Diacyl-3-beta-D-galactosyl-sn-glycerol (n-C18 2) [cytosol] + 0.014397 1,2-Diacyl-3-beta-D-galactosyl-sn-glycerol (n-C18 3) [cytosol] + 7.2349e-05 1,2-Diacyl-3-beta-D-galactosyl-sn-glycerol (n-C18 3) [cytosol] + 0.00043409 1,2-Diacyl-3-beta-D-galactosyl-sn-glycerol (n-C18 4) [cytosol] + 0.0002233 5,10-Methylenetetrahydrofolate [cytosol] + 0.003029 Manganese [cytosol] + 0.0030293 Molybdate [cytosol] + 0.003787 Sodium [cytosol] + 0.0017867 NAD+ [cytosol] + 4.4667e-05 NADH [cytosol] + 0.00011167 NADP+ [cytosol] + 0.000335 NADPH [cytosol] + 0.01136 Ammonium [cytosol] + 0.025228 Peptidoglycan subunit of Synechocystis sp. PCC8603 [compartment p] + 0.0079965 Phosphatidylglycerol (dihexadecanoyl, n-C16:0) [cytosol] + 0.00013632 Phosphatidylglycerol (dihexadec-9-enoyl, n-C16:1) [cytosol] + 0.00027416 Phosphatidylglycerol (dioctadecanoyl, n-C18:0) [cytosol] + 0.00051025 Phosphatidylglycerol (dioctadec-9-enoyl, n-C18 1) [cytosol] + 0.00051025 Phosphatidylglycerol (dioctadec-11-enoyl, n-C18:1) [cytosol] + 0.0051823 Phosphatidylglycerol (dioctadec-9-12-dienoyl, n-C18 2) [cytosol] + 1e-06 Phosphatidylglycerol (dioctadec-6-9-12-trienoyl, n-C18 3) [cytosol] + 0.0012947 Phosphatidylglycerol (dioctadec-9-12-15-trienoyl, n-C18 3) [cytosol] + 1e-06 Phosphatidylglycerol (dioctadec-6-9-12-15-tetraenoyl, n-C18 4) [cytosol] + 0.18473 L-Phenylalanine [cytosol] + 0.00022333 Protoheme C34H30FeN4O4 [cytosol] + 0.0016444 Phylloquinone [cytosol] + 0.23611 L-Proline [cytosol] + 0.03327 Putrescine [cytosol] + 0.00022333 Riboflavin C17H20N4O6 [cytosol] + 0.26713 L-Serine [cytosol] + 0.003787 Sulfate [cytosol] + 0.0067443 Spermidine [cytosol] + 0.023887 Sulfoquinovosyldiacylglycerol (n-C16 0) [cytosol] + 0.0027596 Sulfoquinovosyldiacylglycerol (n-C16 1) [cytosol] + 0.00052434 Sulfoquinovosyldiacylglycerol (n-C18 0) [cytosol] + 0.0030684 Sulfoquinovosyldiacylglycerol (n-C18 1) [cytosol] + 0.0030684 Sulfoquinovosyldiacylglycerol (n-C18 1) [cytosol] + 0.0081564 Sulfoquinovosyldiacylglycerol (n-C18 2) [cytosol] + 0.00025246 Sulfoquinovosyldiacylglycerol (n-C18 3) [cytosol] + 0.00034956 Sulfoquinovosyldiacylglycerol (n-C18 3) [cytosol] + 1e-06 Sulfoquinovosyldiacylglycerol (n-C18 4) [cytosol] + 9.8267e-05 Succinyl-CoA [cytosol] + 0.00022333 5,6,7,8-Tetrahydrofolate [cytosol] + 0.25278 L-Threonine [cytosol] + 0.071297 L-Tryptophan [cytosol] + 0.13426 L-Tyrosine [cytosol] + 5.353e-05 Undecaprenyl diphosphate [cytosol] + 0.13735 UTP C9H11N2O15P3 [cytosol] + 0.31019 L-Valine [cytosol] + 0.0029056 Zeaxanthin [cytosol] + 0.003008 Zinc [cytosol] => 39.21 ADP C10H12N5O10P2 [cytosol] + 39.21 H+ [cytosol] + 39.2062 Phosphate [cytosol] + 0.63107 Diphosphate [cytosol]

27. Biomass mm 1 no glygln
   0.6 L-Alanine + 0.033 AMP C10H12N5O7P + 0.377 L-Arginine + 0.2881 L-Asparagine + 0.359 L-Aspartate + 43.153 ATP C10H12N5O13P3 + 0.018 Chsterol c + 0.003 Cardiolipin (homo sapiens) + 0.0551 CMP C9H12N3O8P + 0.145 L-Cysteine + 0.0148 DAMP C10H12N5O6P + 0.0099 DCMP C9H12N3O7P + 0.0099 DGMP C10H12N5O7P + 0.0148 DTMP C10H13N2O8P + 0.322 L-Glutamine + 0.386 L-Glutamate + 0.538 Glycine + 0.0624 GMP C10H12N5O8P + 43.153 H2O + 0.143 L-Histidine + 0.324 L-Isoleucine + 0.564 L-Leucine + 0.57 L-Lysine + 0.138 L-Methionine + 0.01 Phosphatidylinositol (homo sapiens) + 0.069 Phosphatidylcholine (homo sapiens) + 0.026 Phosphatidylethanolamine (homo sapiens) + 0.001 Phosphatidylglycerol (homo sapiens) + 0.219 L-Phenylalanine + 0.313 L-Proline + 0.003 Phosphatidylserine (homo sapiens) + 0.43 L-Serine + 0.008 Sphingomyelin (homo sapiens) + 0.386 L-Threonine + 0.044 L-Tryptophan + 0.182 L-Tyrosine + 0.033 UMP C9H11N2O9P + 0.416 L-Valine => 43.153 ADP C10H12N5O10P2 + 43.153 H+ + 43.153 Phosphate  (cytosol)

28. Mb biomass 30
   0.002698 2-O-(3'-hydroxy)phytanyl-3-O-phytanyl-sn-glycero-l-phosphoethanolamine + 0.01012 2-O-(3'-hydroxy)phytanyl-3-O-phytanyl-sn-glycerol-1-phospho-3'-sn-glycerol + 0.01349 2-O-(3'-hydroxyl)phytanyl-3-O-phytanyl-sn-glycero-1-phospho-myo-inositol + 0.01147 2-O-(3'-hydroxy)phytanyl-3-O-phytanyl-sn-glycero-l-phosphoserine + 5e-05 Acetyl-CoA + 0.00474 Adenosylcobalamin-HBI + 0.5621 L-Alanine + 0.001 AMP C10H12N5O7P + 0.3237 L-Arginine + 0.2638 L-Asparagine + 0.2638 L-Aspartate + 30.1846 ATP C10H12N5O13P3 + 6e-06 CoA + 0.0005 Coenzyme b + 0.02056 Coenzyme m + 0.1379 CTP C9H12N3O14P3 + 0.1002 L-Cysteine + 0.03312 DATP C10H12N5O12P3 + 0.02153 DCTP C9H12N3O13P3 + 0.02153 DGTP C10H12N5O13P3 + 0.000674 2,3-O-phytanyl-sn-glycero-1-phosphoethanolamine + 0.000674 2,3-di-O-phytanyl-sn-glycerol-1-phospho-3'-sn-glycerol + 0.002698 2,3-O-phytanyl-sn-glycero-1-phospho-myo-inositol + 0.001349 2,3-O-phytanyl-sn-glycero-1-phosphoserine + 0.03312 DTTP C10H13N2O14P3 + 5e-06 Coenzyme F390 (adenosine) + 5e-06 Coenzyme F390 (guanosine) + 4.3e-05 Coenzyme ferredoxin 420-2 (oxidized) + 2.6e-05 Coenzyme ferredoxin 420-3 + 0.000374 Coenzyme ferredoxin 420-4 + 0.000299 Coenzyme ferredoxin 420-5 + 1.1e-05 Coenzyme ferredoxin 420-6 + 1e-06 Coenzyme ferredoxin 420-7 + 0.002 Coenzyme F430 + 0.01619 Glucosaminyl archaetidyl-myo-inositol + 0.288 L-Glutamine + 0.288 L-Glutamate + 0.6704 Glycine + 0.01543 Glycogen C6H10O5 + 0.2222 GTP C10H12N5O14P3 + 30 H2O + 0.02362 Tetrahydrosarcinapterin + 0.1037 L-Histidine + 0.0047 Sym-Homospermidine + 0.3179 L-Isoleucine + 0.493 L-Leucine + 0.3755 L-Lysine + 0.1682 L-Methionine + 0.00215 NAD+ + 5e-05 NADH + 0.00013 NADP+ + 0.0004 NADPH + 0.2027 L-Phenylalanine + 0.2419 L-Proline + 0.0262 Putrescine + 0.2361 L-Serine + 3e-06 Succinyl-CoA + 6.1e-05 5,6,7,8-Tetrahydrofolate + 0.2776 L-Threonine + 0.0622 L-Tryptophan + 0.1509 L-Tyrosine + 0.1489 UTP C9H11N2O15P3 + 0.4631 L-Valine => 29.998 ADP C10H12N5O10P2 + 29.9976 H+ + 30 Phosphate + 0.799 Diphosphate  (cytosol)

29. Clostridium ljungdahlii biomass objective function (iAF1xxx) - WT - with 46.666 GAM estimate
   0.000223 10-Formyltetrahydrofolate [cytosol] + 0.000223 5-Methyltetrahydrofolate [cytosol] + 0.000279 Acetyl-CoA [cytosol] + 0.000223 Adenosylcobalamin [cytosol] + 0.385133 L-Alanine [cytosol] + 0.000223 S-Adenosyl-L-methionine [cytosol] + 0.221767 L-Arginine [cytosol] + 0.180728 L-Asparagine [cytosol] + 0.180728 L-Aspartate [cytosol] + 46.719 ATP C10H12N5O13P3 [cytosol] + 2e-06 Biotin [cytosol] + 0.005098 Calcium [cytosol] + 0.000223 Chorismate [cytosol] + 0.005098 Chloride [cytosol] + 0.002669 Cardiolipin (tetratetradecanoyl, n-C14:0) [cytosol] + 0.008057 Cardiolipin (tetrahexadecanoyl, n-C16:0) [cytosol] + 0.011798 Cardiolipin (tetrahexadec-9-enoyl, n-C16:1) [cytosol] + 0.000471 Cardiolipin (tetraoctadec-11-enoyl, n-C18:1) [cytosol] + 0.000167 CoA [cytosol] + 2.5e-05 Co2+ [cytosol] + 0.040484 CTP C9H12N3O14P3 [cytosol] + 0.000694 Copper [cytosol] + 0.068661 L-Cysteine [cytosol] + 0.029167 DATP C10H12N5O12P3 [cytosol] + 0.013104 DCTP C9H12N3O13P3 [cytosol] + 0.013104 DGTP C10H12N5O13P3 [cytosol] + 0.029167 DTTP C10H13N2O14P3 [cytosol] + 0.000223 FAD [cytosol] + 0.013822 Fe2+ [cytosol] + 0.197302 L-Glutamine [cytosol] + 0.197302 L-Glutamate [cytosol] + 0.459319 Glycine [cytosol] + 0.065225 GTP C10H12N5O14P3 [cytosol] + 42.656 H2O [cytosol] + 0.071028 L-Histidine [cytosol] + 0.217821 L-Isoleucine [cytosol] + 0.191179 Potassium [cytosol] + 0.337781 L-Leucine [cytosol] + 0.257282 L-Lysine [cytosol] + 3.1e-05 Malonyl CoA C24H33N7O19P3S [cytosol] + 0.115224 L-Methionine [cytosol] + 0.008496 Magnesium [cytosol] + 0.000223 5,10-Methylenetetrahydrofolate [cytosol] + 0.000677 Manganese [cytosol] + 7e-06 Molybdate [cytosol] + 0.006457 Two linked disacharide tetrapeptide murein units (uncrosslinked, middle of chain) [extracellular space] + 0.006538 Two disacharide linked murein units, tetrapeptide corsslinked tetrapeptide (A2pm->D-ala) (middle of chain) [extracellular space] + 0.000807 Three disacharide linked murein units (tetrapeptide crosslinked tetrapeptide (A2pm->D-ala) & tetrapeptide corsslinked tetrapeptide (A2pm->D-ala)) (middle of chain) [extracellular space] + 0.001787 NAD+ [cytosol] + 4.5e-05 NADH [cytosol] + 0.000112 NADP+ [cytosol] + 0.000335 NADPH [cytosol] + 0.012745 Ammonium [cytosol] + 0.000316 Nickel [cytosol] + 0.040045 Phosphatidylethanolamine (ditetradecanoyl, n-C14:0) [cytosol] + 0.120861 Phosphatidylethanolamine (dihexadecanoyl, n-C16:0) [cytosol] + 0.176979 Phosphatidylethanolamine (dihexadec-9enoyl, n-C16:1) [cytosol] + 0.00707 Phosphatidylethanolamine (dioctadec-11-enoyl, n-C18:1) [cytosol] + 0.00961 Phosphatidylglycerol (ditetradecanoyl, n-C14:0) [cytosol] + 0.029005 Phosphatidylglycerol (dihexadecanoyl, n-C16:0) [cytosol] + 0.042474 Phosphatidylglycerol (dihexadec-9-enoyl, n-C16:1) [cytosol] + 0.001696 Phosphatidylglycerol (dioctadec-11-enoyl, n-C18:1) [cytosol] + 0.1389 L-Phenylalanine [cytosol] + 0.165733 L-Proline [cytosol] + 0.000223 Pyridoxal 5'-phosphate [cytosol] + 0.000223 Riboflavin C17H20N4O6 [cytosol] + 0.161787 L-Serine [cytosol] + 0.004248 Sulfate [cytosol] + 0.015433 Glycerol teichoic acid (n=25), unlinked, D-ala (specific CL) [cytosol] + 0.000223 5,6,7,8-Tetrahydrofolate [cytosol] + 0.000223 Thiamine diphosphate [cytosol] + 0.190199 L-Threonine [cytosol] + 0.042617 L-Tryptophan [cytosol] + 0.103386 L-Tyrosine [cytosol] + 5.5e-05 Undecaprenyl diphosphate [cytosol] + 0.043698 UTP C9H11N2O15P3 [cytosol] + 0.317261 L-Valine [cytosol] + 0.000333 Zinc [cytosol] => 46.666 ADP C10H12N5O10P2 [cytosol] + 46.666 H+ [cytosol] + 46.6618 Phosphate [cytosol] + 0.286968 Diphosphate [cytosol]